One subsystem of SRR9221899.asm1 (Gibbons-Lab/2021_microbiome_course_data), a genome-scale metabolic model of an organism or community that the file does not name: 182 reactions and 161 genes (part 1 of 2).
The model file names no subsystems; reactions are grouped by the subsystem or pathway that their identifiers have in BiGG, VMH, KEGG or MetaCyc, so a group may be only a fragment of its pathway.

reaction | equation | compartment | EC | gene rule | PMID
2  hydroxymethyl phenol transport inout via proton symport | 2 Hydroxymethyl phenol [extracellular space] + H+ [extracellular space] <=> 2 Hydroxymethyl phenol [cytosol] + H+ [cytosol] | several | - | - | -
2-Oxobutanoate transport (transport mechanism unknown - evidence from biolog data) | 2-Oxobutanoate [extracellular space] <=> 2-Oxobutanoate [cytosol] | several | - | - | -
2 Phosphoglycolate transport inout via proton symport | 2-Phosphoglycolate [extracellular space] + H+ [extracellular space] <=> 2-Phosphoglycolate [cytosol] + H+ [cytosol] | several | - | - | -
3  CMP transport in via proton symport | 3 CMP [extracellular space] + H+ [extracellular space] => 3 CMP [cytosol] + H+ [cytosol] | several | - | - | -
3 methylbutanoic acid transport H symport | 3 methylbutanoic acid [cytosol] + H+ [cytosol] <=> 3 methylbutanoic acid [extracellular space] + H+ [extracellular space] | several | - | - | -
3  UMP transport in via proton symport | 3 UMP [extracellular space] + H+ [extracellular space] => 3 UMP [cytosol] + H+ [cytosol] | several | - | - | -
MNXR68734 | 4-Hydroxy-benzyl alcohol [extracellular space] <=> 4-Hydroxy-benzyl alcohol [cytosol] | several | - | - | -
Trans-4-Hydroxy-L-proline transport (transport mechanism unknown - evidence from biolog data) | Trans 4 Hydroxy L proline [extracellular space] <=> Trans 4 Hydroxy L proline [cytosol] | several | - | - | -
Acetoacetate transport (transport mechanism unknown - evidence from biolog data) | Acetoacetate [extracellular space] <=> Acetoacetate [cytosol] | several | - | - | -
N-Acetyl-D-glucosamine transport via PEP:Pyr PTS | N-Acetyl-D-glucosamine [extracellular space] + Phosphoenolpyruvate [cytosol] => N-Acetyl-D-glucosamine 6-phosphate [cytosol] + Pyruvate [cytosol] | several | - | k79_35_104 or (k79_83_73 and k79_83_74) or (k79_100_199 and k79_83_73 and k79_83_74) or (k79_100_199 and k79_83_73 and k79_83_74 and k79_83_76) | -
Galactose transport via PTS | D-Galactose [extracellular space] + Phosphoenolpyruvate [cytosol] <=> D-Galactose 6-phosphate [cytosol] + Pyruvate [cytosol] | several | - | k79_83_73 and k79_83_74 and k79_97_2 | -
Lactose transport via PEP:Pyr PTS | Lactose [extracellular space] + Phosphoenolpyruvate [cytosol] <=> Lactose-6-phosphate [cytosol] + Pyruvate [cytosol] | several | - | k79_97_2 | -
Adenosine transport in via proton symport | Adenosine [extracellular space] + H+ [extracellular space] => Adenosine [cytosol] + H+ [cytosol] | several | - | k79_100_162 | -
L-alanine transport via ABC system | L-Alanine [extracellular space] + ATP [cytosol] + H2O [cytosol] => ADP [cytosol] + L-Alanine [cytosol] + H+ [cytosol] + Phosphate [cytosol] | several | - | k79_100_139 or k79_112_23 or k79_30_6 or k79_80_9 or (k79_33_18 and k79_72_26) | -
Arbutin transport via PEPPyr PTS | Arbutin [extracellular space] + Phosphoenolpyruvate [cytosol] => Arbutin 6-phosphate [cytosol] + Pyruvate [cytosol] | several | - | (k79_83_73 and k79_83_74) or (k79_83_73 and k79_83_75) or (k79_35_104 and k79_83_73 and k79_83_74) | -
L-arabinose transport via ABC system | L-Arabinose [extracellular space] + ATP [cytosol] + H2O [cytosol] => ADP [cytosol] + L-Arabinose [cytosol] + H+ [cytosol] + Phosphate [cytosol] | several | 3.6.3.17 | k79_106_26 and k79_12_131 | -
L-arabinose transport via proton symport | L-Arabinose [extracellular space] + H+ [extracellular space] => L-Arabinose [cytosol] + H+ [cytosol] | several | - | k79_106_30 or k79_96_44 | -
L-ascorbate transport via PEP:Pyr PTS | L-Ascorbate [extracellular space] + Phosphoenolpyruvate [cytosol] => L-ascorbate-6-phosphate [cytosol] + Pyruvate [cytosol] | several | - | k79_28_28 and k79_83_73 and k79_83_74 | -
L-aspartate transport via ABC system | L-Aspartate [extracellular space] + ATP [cytosol] + H2O [cytosol] => ADP [cytosol] + L-Aspartate [cytosol] + H+ [cytosol] + Phosphate [cytosol] | several | 3.6.3.21 | k79_100_139 or k79_112_23 or k79_30_6 or k79_80_9 or (k79_30_5 and k79_30_6) or (k79_112_22 and k79_116_47 and k79_76_31) | -
L aspartate reversible transport via proton symport | L-Aspartate [extracellular space] + H+ [extracellular space] => L-Aspartate [cytosol] + H+ [cytosol] | several | - | k79_111_57 or k79_98_23 | -
Biotin ABC transporter | ATP [cytosol] + Biotin [extracellular space] + H2O [cytosol] => ADP [cytosol] + Biotin [cytosol] + H+ [cytosol] + Phosphate [cytosol] | several | - | k79_18_56 and k79_38_4 and k79_38_5 and k79_38_6 | -
Calcium efflux  via ABC system | ATP [cytosol] + Calcium [cytosol] + H2O [cytosol] => ADP [cytosol] + Calcium [extracellular space] + H+ [cytosol] + Phosphate [cytosol] | several | 3.6.3.8 | k79_12_134 or k79_71_9 | -
Calcium transport inout via proton antiporter | Calcium [cytosol] + H+ [extracellular space] => Calcium [extracellular space] + H+ [cytosol] | several | - | k79_98_9 | -
Cadmium transport out via ABC system | ATP [cytosol] + Cadmium [cytosol] + H2O [cytosol] => ADP [cytosol] + Cadmium [extracellular space] + H+ [cytosol] + Phosphate [cytosol] | several | 3.6.3.3, 3.6.3.46 | k79_75_19 or k79_75_3 | -
Cellobiose transport via ATP transporter | ATP [cytosol] + Cellobiose [extracellular space] + H2O [cytosol] => ADP [cytosol] + Cellobiose [cytosol] + H+ [cytosol] + Phosphate [cytosol] | several | - | k79_71_45 | -
Choline sulfate transport in via ABC system | ATP [cytosol] + Choline sulfate [extracellular space] + H2O [cytosol] => ADP [cytosol] + Choline sulfate [cytosol] + H+ [cytosol] + Phosphate [cytosol] | several | - | k79_54_26 or k79_96_41 | -
COAt | CoA [extracellular space] <=> CoA [cytosol] | several | - | - | -
L-carnitine transport via ABC system | ATP [cytosol] + L-Carnitine [extracellular space] + H2O [cytosol] => ADP [cytosol] + L-Carnitine [cytosol] + H+ [cytosol] + Phosphate [cytosol] | several | - | k79_54_26 or k79_96_41 | -
L-cysteine transport via ABC system | ATP [cytosol] + L-Cysteine [extracellular space] + H2O [cytosol] => ADP [cytosol] + L-Cysteine [cytosol] + H+ [cytosol] + Phosphate [cytosol] | several | 3.6.3.21 | k79_100_139 or k79_112_23 or k79_30_6 or k79_80_9 or (k79_112_23 and k79_80_9) | -
Cytidine transport in via proton symport | Cytidine [extracellular space] + H+ [extracellular space] => Cytidine [cytosol] + H+ [cytosol] | several | - | k79_100_162 | -
Major Facilitator(MFS) TCDB:2.A.1.14.6 | Chloride [extracellular space] <=> Chloride [cytosol] | several | - | k79_113_14 | -
D-alanine transport via proton symport | D-Alanine [extracellular space] + H+ [extracellular space] => D-Alanine [cytosol] + H+ [cytosol] | several | - | k79_111_52 or k79_69_37 | -
Dodecanoate transport via proton symport | Dodecanoate (n-C12:0) [periplasm] + H+ [periplasm] => Dodecanoate (n-C12:0) [cytosol] + H+ [cytosol] | several | - | - | -
Dextrin transport in via proton symport | Dextrin [extracellular space] + H+ [extracellular space] => Dextrin [cytosol] + H+ [cytosol] | several | - | - | -
Diacetyl diffusion | Diacetyl [cytosol] <=> Diacetyl [extracellular space] | several | - | - | -
Dipeptide transport via ABC system  ala asp | Ala L asp L [extracellular space] + ATP [cytosol] + H2O [cytosol] => ADP [cytosol] + Ala L asp L [cytosol] + H+ [cytosol] + Phosphate [cytosol] | several | - | k79_113_62 and k79_38_21 and k79_38_22 and k79_38_23 | -
Dipeptide transport via ABC system  gly glu | ATP [cytosol] + Gly glu L [extracellular space] + H2O [cytosol] => ADP [cytosol] + Gly glu L [cytosol] + H+ [cytosol] + Phosphate [cytosol] | several | - | k79_113_62 and k79_38_21 and k79_38_22 and k79_38_23 | -
Dipeptide transport via ABC system  met ala | ATP [cytosol] + H2O [cytosol] + Met L ala L C8H16N2O3S [extracellular space] => ADP [cytosol] + H+ [cytosol] + Met L ala L C8H16N2O3S [cytosol] + Phosphate [cytosol] | several | - | k79_113_62 and k79_38_21 and k79_38_22 and k79_38_23 | -
Dipeptide transport via ABC system  gly asp | ATP [cytosol] + Gly asp L [extracellular space] + H2O [cytosol] => ADP [cytosol] + Gly asp L [cytosol] + H+ [cytosol] + Phosphate [cytosol] | several | - | k79_113_62 and k79_38_21 and k79_38_22 and k79_38_23 | -
Dipeptide transport via ABC system  gly pro L | ATP [cytosol] + Gly pro L C7H12N2O3 [extracellular space] + H2O [cytosol] => ADP [cytosol] + Gly pro L C7H12N2O3 [cytosol] + H+ [cytosol] + Phosphate [cytosol] | several | - | k79_113_62 and k79_38_21 and k79_38_22 and k79_38_23 | -
Dipeptide transport via ABC system  cgly | ATP [cytosol] + Cys Gly [extracellular space] + H2O [cytosol] => ADP [cytosol] + Cys Gly [cytosol] + H+ [cytosol] + Phosphate [cytosol] | several | - | k79_113_62 and k79_38_21 and k79_38_22 and k79_38_23 | -
Dipeptide transport via ABC system  ala glu | Ala L glu L [extracellular space] + ATP [cytosol] + H2O [cytosol] => ADP [cytosol] + Ala L glu L [cytosol] + H+ [cytosol] + Phosphate [cytosol] | several | - | k79_113_62 and k79_38_21 and k79_38_22 and k79_38_23 | -
Dipeptide transport via ABC system  gly asn | ATP [cytosol] + Gly asn L [extracellular space] + H2O [cytosol] => ADP [cytosol] + Gly asn L [cytosol] + H+ [cytosol] + Phosphate [cytosol] | several | - | k79_113_62 and k79_38_21 and k79_38_22 and k79_38_23 | -
5-Deoxy-D-ribose transport by diffusion | 5'-deoxyribose [cytosol] => 5'-deoxyribose [extracellular space] | several | - | - | -
D-serine transport via proton symport | H+ [extracellular space] + D-Serine [extracellular space] => H+ [cytosol] + D-Serine [cytosol] | several | - | k79_111_52 | -
1-deoxy-d-xyluose transport | 1-deoxy-D-xylulose [extracellular space] <=> 1-deoxy-D-xylulose [periplasm] | several | - | - | -
Iron (II) transport via ABC system | ATP [cytosol] + Fe2+ [extracellular space] + H2O [cytosol] => ADP [cytosol] + Fe2+ [cytosol] + H+ [cytosol] + Phosphate [cytosol] | several | - | k79_111_81 or k79_26_1 or k79_37_10 or k79_37_11 or k79_37_12 or k79_37_13 or (k79_26_1 and k79_26_2) or (k79_35_89 and k79_35_90) or (k79_35_88 and k79_35_90 and k79_35_91) or (k79_35_89 and k79_35_90 and k79_35_91) | -
Iron transport from ferric-dicitrate via ABC system | ATP [cytosol] + Fe(III)dicitrate [extracellular space] + H2O [cytosol] => ADP [cytosol] + 2 Citrate [cytosol] + Iron (Fe3+) [cytosol] + H+ [cytosol] + Phosphate [cytosol] | several | - | k79_35_88 and k79_35_90 | -
Iron (III) transport via ABC system | ATP [cytosol] + Iron (Fe3+) [extracellular space] + H2O [cytosol] => ADP [cytosol] + Iron (Fe3+) [cytosol] + H+ [cytosol] + Phosphate [cytosol] | several | 3.6.3.30 | k79_108_24 or k79_35_26 or k79_35_64 or k79_35_65 or (k79_35_26 and k79_35_65) or (k79_35_64 and k79_35_65) or (k79_35_90 and k79_35_91) | -
Iron  III  dicitrate transport via ABC system | ATP [cytosol] + 2 Citrate [extracellular space] + Iron (Fe3+) [extracellular space] + H2O [cytosol] => ADP [cytosol] + 2 Citrate [cytosol] + Iron (Fe3+) [cytosol] + H+ [cytosol] + Phosphate [cytosol] | several | - | k79_35_89 or (k79_35_64 and k79_35_65) or (k79_35_89 and k79_35_90) | -
Formate transport in via proton symport | Formate [extracellular space] + H+ [extracellular space] => Formate [cytosol] + H+ [cytosol] | several | - | k79_59_103 | -
D-fructose transport via PEP:Pyr PTS | D-Fructose [extracellular space] + Phosphoenolpyruvate [cytosol] => D-Fructose 1-phosphate [cytosol] + Pyruvate [cytosol] | several | - | k79_12_30 or k79_69_79 or k79_71_30 or (k79_28_28 and k79_28_29) or (k79_69_78 and k79_69_80) or (k79_69_79 and k79_69_80) or (k79_83_73 and k79_83_74) or (k79_12_30 and k79_83_73 and k79_83_74) or (k79_69_78 and k79_69_79 and k79_69_80) or (k79_69_79 and k79_83_73 and k79_83_74) or (k79_69_80 and k79_83_73 and k79_83_74) or (k79_69_78 and k79_69_79 and k79_69_80 and k79_83_73 and k79_83_74) | -
Fumarate reversible transport via symport | Fumarate [extracellular space] + H+ [extracellular space] => Fumarate [cytosol] + H+ [cytosol] | several | - | k79_111_57 | -
Galactarate transport in via proton symport | D Galactarate [extracellular space] + H+ [extracellular space] => D Galactarate [cytosol] + H+ [cytosol] | several | - | - | -
D-Galactarate transport (transport mechanism unknown - evidence from biolog data) | D-Galactarate [extracellular space] <=> D-Galactarate [cytosol] | several | - | - | -
Galactomannan transport via ABC system | ATP [cytosol] + Galactomannan(n=4 repeat units mannose, alpha-1,4 man) [extracellular space] + H2O [cytosol] => ADP [cytosol] + Galactomannan(n=4 repeat units mannose, alpha-1,4 man) [cytosol] + H+ [cytosol] + Phosphate [cytosol] | several | - | k79_113_60 and k79_12_81 and k79_38_21 and k79_38_23 and k79_83_18 | -
Galactomannan transport via ABC system | ATP [cytosol] + Galactomannan(n=6 repeat units mannose, alpha-1,4 man) [extracellular space] + H2O [cytosol] => ADP [cytosol] + Galactomannan(n=6 repeat units mannose, alpha-1,4 man) [cytosol] + H+ [cytosol] + Phosphate [cytosol] | several | - | k79_113_60 and k79_12_81 and k79_38_21 and k79_38_23 and k79_83_18 | -
Galactitol transport via PEP:Pyr PTS | Galactitol [extracellular space] + Phosphoenolpyruvate [cytosol] => Galactitol 1-phosphate [cytosol] + Pyruvate [cytosol] | several | - | k79_83_73 and k79_83_74 | -
D-galacturonate transport via proton symport, reversible | D-Galacturonate [extracellular space] + H+ [extracellular space] => D-Galacturonate [cytosol] + H+ [cytosol] | several | - | k79_6_27 | -
D-galactose transport via ABC system | ATP [cytosol] + D-Galactose [extracellular space] + H2O [cytosol] => ADP [cytosol] + D-Galactose [cytosol] + H+ [cytosol] + Phosphate [cytosol] | several | 3.6.3.17 | k79_85_2 and k79_85_3 | -
D galactose transport in via proton symport | D-Galactose [extracellular space] + H+ [extracellular space] => D-Galactose [cytosol] + H+ [cytosol] | several | - | k79_106_30 | -
D-glucosamine transport via PEP:Pyr PTS | D-Glucosamine [extracellular space] + Phosphoenolpyruvate [cytosol] => D-Glucosamine 6-phosphate [cytosol] + Pyruvate [cytosol] | several | - | k79_106_16 or k79_35_104 or (k79_83_73 and k79_83_74) or (k79_83_73 and k79_83_74 and k79_83_76) | -
Glucomannan transport via ABC system | ATP [cytosol] + Glucomannan (n=4 repeat units, glc beta-1,4 man) [extracellular space] + H2O [cytosol] => ADP [cytosol] + Glucomannan (n=4 repeat units, glc beta-1,4 man) [cytosol] + H+ [cytosol] + Phosphate [cytosol] | several | - | k79_113_60 and k79_12_81 and k79_38_21 and k79_38_23 and k79_83_18 | -
Glucomannan transport via ABC system | ATP [cytosol] + Glucomannan (n=6 repeat units, glc beta-1,4 man) [extracellular space] + H2O [cytosol] => ADP [cytosol] + Glucomannan (n=6 repeat units, glc beta-1,4 man) [cytosol] + H+ [cytosol] + Phosphate [cytosol] | several | - | k79_113_60 and k79_12_81 and k79_38_21 and k79_38_23 and k79_83_18 | -
D-gluconate transport via proton symport, reversible | D-Gluconate [extracellular space] + H+ [extracellular space] => D-Gluconate [cytosol] + H+ [cytosol] | several | - | k79_80_56 | -
D-glucuronate transport via proton symport, reversible | D-Glucuronate [extracellular space] + H+ [extracellular space] => D-Glucuronate [cytosol] + H+ [cytosol] | several | - | k79_6_27 | -
D-glucose transport via ABC system | ATP [cytosol] + D-Glucose [extracellular space] + H2O [cytosol] => ADP [cytosol] + D-Glucose [cytosol] + H+ [cytosol] + Phosphate [cytosol] | several | 3.6.3.17 | (k79_106_26 and k79_96_45) or (k79_106_27 and k79_30_3) or (k79_85_2 and k79_85_3) or (k79_106_25 and k79_106_26 and k79_106_27 and k79_30_3) | -
D-glucose transport via PEP:Pyr PTS | D-Glucose [extracellular space] + Phosphoenolpyruvate [cytosol] => D-Glucose 6-phosphate [cytosol] + Pyruvate [cytosol] | several | - | k79_100_109 or k79_35_104 or (k79_83_73 and k79_83_74) or (k79_83_75 and k79_83_76) or (k79_69_79 and k79_83_73 and k79_83_74) or (k79_69_80 and k79_83_73 and k79_83_74) or (k79_83_73 and k79_83_74 and k79_83_76) or (k79_18_73 and k79_83_73 and k79_83_74 and k79_83_76) | -
L-glutamine transport via ABC system | ATP [cytosol] + L-Glutamine [extracellular space] + H2O [cytosol] => ADP [cytosol] + L-Glutamine [cytosol] + H+ [cytosol] + Phosphate [cytosol] | several | 3.6.3.21 | k79_100_139 or k79_112_23 or k79_30_6 or k79_54_23 or k79_80_9 or (k79_112_23 and k79_80_9) or (k79_30_6 and k79_80_9) or (k79_112_23 and k79_30_5 and k79_80_9) or (k79_116_47 and k79_116_48 and k79_116_49 and k79_116_50) | -
Glucan transport via ATP transporter | ATP [cytosol] + Beta-1,3/1,4-glucan (Barley, n=6, Glc beta1->3,4 Glc) [extracellular space] + H2O [cytosol] => ADP [cytosol] + Beta-1,3/1,4-glucan (Barley, n=6, Glc beta1->3,4 Glc) [cytosol] + H+ [cytosol] + Phosphate [cytosol] | several | - | - | -
Glucan transport via ATP transporter | ATP [cytosol] + Beta-1,3/1,4-glucan (Barley, n=4, Glc beta1->3,4 Glc) [extracellular space] + H2O [cytosol] => ADP [cytosol] + Beta-1,3/1,4-glucan (Barley, n=4, Glc beta1->3,4 Glc) [cytosol] + H+ [cytosol] + Phosphate [cytosol] | several | - | - | -
L-glutamate transport via ABC system | ATP [cytosol] + L-Glutamate [extracellular space] + H2O [cytosol] => ADP [cytosol] + L-Glutamate [cytosol] + H+ [cytosol] + Phosphate [cytosol] | several | 3.6.3.21 | k79_100_139 or k79_112_23 or k79_30_6 or k79_80_9 or (k79_30_5 and k79_30_6) or (k79_30_6 and k79_80_9) or (k79_112_22 and k79_116_47 and k79_76_31) | -
L glutamate transport via proton symport  reversible | L-Glutamate [extracellular space] + H+ [extracellular space] => L-Glutamate [cytosol] + H+ [cytosol] | several | - | k79_111_57 or k79_98_23 | -
Na+/glutamate symport | L-Glutamate [extracellular space] + Sodium [extracellular space] => L-Glutamate [cytosol] + Sodium [cytosol] | several | - | k79_111_57 or k79_98_23 | -
Glycine betaine transport via ABC system | ATP [cytosol] + Glycine betaine [extracellular space] + H2O [cytosol] => ADP [cytosol] + Glycine betaine [cytosol] + H+ [cytosol] + Phosphate [cytosol] | several | - | k79_43_58 or k79_92_43 or k79_96_41 or k79_98_51 or (k79_43_58 and k79_67_4) | -
Sn-Glycerol 3-phosphate transport via ABC system | ATP [cytosol] + Glycerol 3-phosphate [extracellular space] + H2O [cytosol] => ADP [cytosol] + Glycerol 3-phosphate [cytosol] + H+ [cytosol] + Phosphate [cytosol] | several | 3.6.3.20 | (k79_12_130 and k79_5_13 and k79_5_14) or (k79_30_3 and k79_5_13 and k79_96_44) | -
Glycine transport via ABC system | ATP [cytosol] + Glycine [periplasm] + H2O [cytosol] => ADP [cytosol] + Glycine [cytosol] + H+ [cytosol] + Phosphate [cytosol] | several | - | k79_92_56 or (k79_112_22 and k79_30_6) | -
Glutathione transport | ATP [cytosol] + Reduced glutathione [extracellular space] + H2O [cytosol] => ADP [cytosol] + Reduced glutathione [cytosol] + H+ [cytosol] + Phosphate [cytosol] | several | - | (k79_112_23 and k79_80_9) or (k79_30_6 and k79_80_9) or (k79_38_24 and k79_83_21) or (k79_38_22 and k79_71_45 and k79_83_22) or (k79_71_45 and k79_83_21 and k79_83_22) or (k79_38_22 and k79_38_23 and k79_71_45 and k79_83_22) or (k79_38_22 and k79_71_45 and k79_83_20 and k79_83_22) or (k79_38_23 and k79_71_45 and k79_83_21 and k79_83_22) or (k79_71_45 and k79_83_20 and k79_83_21 and k79_83_22) | -
H2s transport (diffusion) | Hydrogen sulfide [cytosol] <=> Hydrogen sulfide [extracellular space] | several | - | none (spontaneous) | -
Bicarbonate transport via ABC | ATP [cytosol] + H2O [cytosol] + Bicarbonate [extracellular space] => ADP [cytosol] + H+ [cytosol] + Bicarbonate [cytosol] + Phosphate [cytosol] | several | - | k79_96_41 | -
Heme transport via ABC system | ATP [cytosol] + H2O [cytosol] + Protoheme [extracellular space] => ADP [cytosol] + H+ [cytosol] + Protoheme [cytosol] + Phosphate [cytosol] | several | 3.6.3.41 | k79_35_26 or (k79_35_89 and k79_35_90) | -
Hexanesulfonate transport via ABC system | ATP [cytosol] + H2O [cytosol] + Hexanesulfonate [extracellular space] => ADP [cytosol] + H+ [cytosol] + Hexanesulfonate [cytosol] + Phosphate [cytosol] | several | - | k79_43_58 | -
Mercury transport | Mercury charged 2 [extracellular space] <=> Mercury charged 2 [cytosol] | several | - | k79_75_2 | -
L-histidine transport via ABC system | ATP [cytosol] + H2O [cytosol] + L-Histidine [extracellular space] => ADP [cytosol] + H+ [cytosol] + L-Histidine [cytosol] + Phosphate [cytosol] | several | 3.6.3.21 | k79_100_139 or k79_112_23 or k79_30_6 or k79_80_9 | -
Hydroxymethl pyrimidine phosphate ABC transport | 4-Amino-5-hydroxymethyl-2-methylpyrimidine [extracellular space] + ATP [cytosol] + H2O [cytosol] => 4-Amino-5-hydroxymethyl-2-methylpyrimidine [cytosol] + ADP [cytosol] + H+ [cytosol] + Phosphate [cytosol] | several | - | k79_56_21 or (k79_56_20 and k79_56_21) | -
Hydroquinone transport inout via proton symport | H+ [extracellular space] + Hydroquinone [extracellular space] <=> H+ [cytosol] + Hydroquinone [cytosol] | several | - | - | -
Indoleacetaldehyde transport  extracellular | Indole 3 acetaldehyde [cytosol] <=> Indole 3 acetaldehyde [extracellular space] | several | - | - | -
L-isoleucine transport via ABC system | ATP [cytosol] + H2O [cytosol] + L-Isoleucine [extracellular space] => ADP [cytosol] + H+ [cytosol] + L-Isoleucine [cytosol] + Phosphate [cytosol] | several | - | k79_100_139 or k79_112_23 or k79_30_6 or k79_80_9 or (k79_33_18 and k79_72_26) | -
L isoleucine reversible transport via proton symport | H+ [extracellular space] + L-Isoleucine [extracellular space] => H+ [cytosol] + L-Isoleucine [cytosol] | several | - | k79_100_191 | -
Myo-Inositol transport (transport mechanism unknown - evidence from biolog data) | Myo-Inositol [extracellular space] <=> Myo-Inositol [cytosol] | several | - | - | -
Inositol transport in via ABC transport | ATP [cytosol] + H2O [cytosol] + Myo-Inositol [extracellular space] => ADP [cytosol] + H+ [cytosol] + Myo-Inositol [cytosol] + Phosphate [cytosol] | several | - | k79_12_131 and k79_96_43 | -
Inosine transport in via proton symport | H+ [extracellular space] + Inosine [extracellular space] => H+ [cytosol] + Inosine [cytosol] | several | - | k79_100_162 | -
Lactose transport via ABC system (import) | ATP [cytosol] + H2O [cytosol] + Lactose [extracellular space] => ADP [cytosol] + H+ [cytosol] + Lactose [cytosol] + Phosphate [cytosol] | several | - | k79_12_80 or (k79_106_26 and k79_96_45) or (k79_20_3 and k79_20_4) | -
Cysteate transport via ABC system | L-Cysteate [extracellular space] + ATP [cytosol] + H2O [cytosol] => L-Cysteate [cytosol] + ADP [cytosol] + H+ [cytosol] + Phosphate [cytosol] | several | - | k79_43_58 | -

Subsystem: Transport